A KEGG organism pathway
Organism: Bradyrhizobium sp. SK17 (Prokaryotes > Bacteria > Alphaproteobacteria > Bradyrhizobium)
Derived from the reference map by orthology, which does not show that the pathway is active here.

Reaction sequence 1 (genes listed for only part of it):
1. Tetrahydrofolate <=> 5,10-Methylenetetrahydrofolate. 5,10-Methylenetetrahydrofolate + Glycine + H2O <=> Tetrahydrofolate + L-Serine (R00945, EC 2.1.2.1). Catalysed by glycine hydroxymethyltransferase: glyA (CWS35_26645).
2. 5,10-Methylenetetrahydrofolate <=> 5,10-Methenyltetrahydrofolate. 5,10-Methylenetetrahydrofolate + NADP+ <=> 5,10-Methenyltetrahydrofolate + NADPH (R01220, EC 1.5.1.5). Catalysed by methylenetetrahydrofolate dehydrogenase (NADP+) / methenyltetrahydrofolate cyclohydrolase: CWS35_06675, CWS35_21020.
3. 5,10-Methenyltetrahydrofolate <=> 10-Formyltetrahydrofolate. 5,10-Methenyltetrahydrofolate + H2O <=> 10-Formyltetrahydrofolate + H+ (R01655, EC 3.5.4.9). Catalysed by methylenetetrahydrofolate dehydrogenase (NADP+) / methenyltetrahydrofolate cyclohydrolase: CWS35_06675, CWS35_21020.
4. 10-Formyltetrahydrofolate <=> Tetrahydrofolate. Reaction R00943. No gene is listed for this step.

Reaction sequence 2 (genes listed for only part of it):
1. L-Methionine => S-Adenosyl-L-methionine. Orthophosphate + Diphosphate + S-Adenosyl-L-methionine <=> ATP + L-Methionine + H2O (R00177, EC 2.5.1.6). Catalysed by S-adenosylmethionine synthetase: CWS35_31625.
2. S-Adenosyl-L-methionine => S-Adenosyl-L-homocysteine. Reaction R04858. No gene is listed for this step.
3. S-Adenosyl-L-homocysteine => L-Homocysteine. S-Adenosyl-L-homocysteine + H2O <=> Adenosine + L-Homocysteine (R00192, EC 3.13.2.1). Catalysed by adenosylhomocysteinase: CWS35_31620.
4. L-Serine + L-Homocysteine => L-Cystathionine. Reaction R01290. No gene is listed for this step.

Further reactions:
- 5-Methyltetrahydrofolate <=> Tetrahydrofolate. 5-Methyltetrahydrofolate + L-Homocysteine <=> Tetrahydrofolate + L-Methionine (R00946, EC 2.1.1.13). Catalysed by 5-methyltetrahydrofolate--homocysteine methyltransferase: CWS35_02340.
- Tetrahydrofolate <=> 5,10-Methylenetetrahydrofolate. [Protein]-S8-aminomethyldihydrolipoyllysine + Tetrahydrofolate <=> Dihydrolipoylprotein + 5,10-Methylenetetrahydrofolate + Ammonia (R04125, EC 2.1.2.10). Catalysed by glycine cleavage system T protein (aminomethyltransferase): gcvT (CWS35_30790).
- 5,10-Methylenetetrahydrofolate <=> Dihydrofolate. dUMP + 5,10-Methylenetetrahydrofolate <=> Dihydrofolate + dTMP (R02101, EC 2.1.1.45). Catalysed by thymidylate synthase: CWS35_33205.
- Dihydrofolate <=> Tetrahydrofolate. Tetrahydrofolate + NAD+ <=> Dihydrofolate + NADH + H+ (R00936, EC 1.5.1.3). Catalysed by dihydrofolate reductase: CWS35_33195.
- Dihydrofolate <=> Tetrahydrofolate. Tetrahydrofolate + NADP+ <=> Dihydrofolate + NADPH + H+ (R00939, EC 1.5.1.3). Catalysed by dihydrofolate reductase: CWS35_33195.
- 5,10-Methylenetetrahydrofolate => 5-Methyltetrahydrofolate. 5-Methyltetrahydrofolate + NAD+ <=> 5,10-Methylenetetrahydrofolate + NADH + H+ (R07168, EC 1.5.1.54). Catalysed by methylenetetrahydrofolate reductase (NADH): metF (CWS35_02335).
- 5,10-Methenyltetrahydrofolate => Folinic acid. Folinic acid <=> 5,10-Methenyltetrahydrofolate + H2O (R02300, EC 2.1.2.10). Catalysed by glycine cleavage system T protein (aminomethyltransferase): gcvT.
- Folinic acid => 5,10-Methenyltetrahydrofolate. ATP + Folinic acid + H+ <=> ADP + Orthophosphate + 5,10-Methenyltetrahydrofolate (R02301, EC 6.3.3.2). Catalysed by 5-formyltetrahydrofolate cyclo-ligase: CWS35_11330.
- 5,10-Methenyltetrahydrofolate => Tetrahydrofolate. 5'-Phosphoribosylglycinamide + 5,10-Methenyltetrahydrofolate + H2O <=> 5'-Phosphoribosyl-N-formylglycinamide + Tetrahydrofolate (R04326, EC 2.1.2.2). Catalysed by phosphoribosylglycinamide formyltransferase 1: CWS35_22390.
- 10-Formyltetrahydrofolate => Tetrahydrofolate. 10-Formyltetrahydrofolate + H2O <=> Formate + Tetrahydrofolate (R00944, EC 3.5.1.10). Catalysed by formyltetrahydrofolate deformylase: purU (CWS35_31680).
- 10-Formyltetrahydrofolate <=> Tetrahydrofolate. 10-Formyltetrahydrofolate + 5'-Phosphoribosylglycinamide <=> Tetrahydrofolate + 5'-Phosphoribosyl-N-formylglycinamide (R04325, EC 2.1.2.2). Catalysed by phosphoribosylglycinamide formyltransferase 1: CWS35_22390.
- 10-Formyltetrahydrofolate <=> Tetrahydrofolate. 10-Formyltetrahydrofolate + 1-(5'-Phosphoribosyl)-5-amino-4-imidazolecarboxamide <=> Tetrahydrofolate + 1-(5'-Phosphoribosyl)-5-formamido-4-imidazolecarboxamide (R04560, EC 2.1.2.3). Catalysed by phosphoribosylaminoimidazolecarboxamide formyltransferase / IMP cyclohydrolase: purH (CWS35_06500).
- Folate => Tetrahydrofolate. Tetrahydrofolate + 2 NAD+ <=> Folate + 2 NADH + 2 H+ (R00937, EC 1.5.1.3). Catalysed by dihydrofolate reductase: CWS35_33195.
- Folate => Tetrahydrofolate. Tetrahydrofolate + 2 NADP+ <=> Folate + 2 NADPH + 2 H+ (R00940, EC 1.5.1.3). Catalysed by dihydrofolate reductase: CWS35_33195.
- Folate <=> Dihydrofolate. Dihydrofolate + NAD+ <=> Folate + NADH + H+ (R02235, EC 1.5.1.3). Catalysed by dihydrofolate reductase: CWS35_33195.
- Folate <=> Dihydrofolate. Dihydrofolate + NADP+ <=> Folate + NADPH + H+ (R02236, EC 1.5.1.3). Catalysed by dihydrofolate reductase: CWS35_33195.

Other genes on the map:
- CWS35_30800: glycine dehydrogenase (aminomethyl-transferring) [K00281; EC 1.4.4.2]
- CWS35_07190: dihydrolipoyl dehydrogenase [K00382; EC 1.8.1.4]
- lpdA (CWS35_25555): dihydrolipoyl dehydrogenase [K00382; EC 1.8.1.4]
- gcvH (CWS35_30795): glycine cleavage system protein H [K02437]

This pathway is One carbon pool by folate - Bradyrhizobium sp. SK17.
KEGG pathway brk00670
Class: Metabolism > Metabolism of cofactors and vitamins

Modules complete in this genome:
- Tetrahydrofolate biosynthesis, GTP => THF (M00126)
- Glycine cleavage system (M00621)
